Path2Models BMID000000142096: Tetracycline biosynthesis
Organism: Corynebacterium pseudotuberculosis 42/02-A
1 reaction and 2 genes.
The model assigns no subsystems; reactions are grouped by the KEGG pathway of their KEGG reaction, so a group may be only a fragment of its pathway. Arrows are two-way because the pipeline did not curate directions.

1. Acetyl-CoA:carbon-dioxide ligase (ADP-forming) (MNXR358_i), EC 6.4.1.2
   H(+) + malonyl-CoA(5-) + ADP + phosphate <-> acetyl-CoA(4-) + ATP + bicarbonate  (intracellular)
   Genes: Cp4202_0601 or Cp4202_0471
   KEGG R00742

Genes: Cp4202_0601, Cp4202_0471